# De Novo Triacylglycerol Biosynthesis TG(18:1(9Z)/22:2(13Z,16Z)/18:3(9Z,12Z,15Z)) (PW173133)

Organism: Rattus norvegicus
Category: Metabolic
Propagated by homology from PW023299

## Description
A triglyceride (TG, triacylglycerol, TAG, or triacylglyceride) is an ester derived from glycerol and three fatty acids. Triglycerides are the main constituents of body fat in humans and other animals, as well as vegetable fat. They are also present in the blood to enable the bidirectional transference of adipose fat and blood glucose from the liver, and are a major component of human skin oils. (Wikipedia) De novo biosynthesis of triglycerides is also known as the phosphatidic acid pathway, and it is mainly associated with the liver and adipose tissue. All membrane-localized enzymes are coloured dark green in the image. First, dihydroxyacetone phosphate (or glycerone phosphate) from glycolysis is used by the cytosolic enzyme glycerol-3-phosphate dehydrogenase [NAD(+)] to synthesize sn-glycerol 3-phosphate. Second, the mitochondrial outer membrane enzyme glycerol-3-phosphate acyltransferase esterifies an acyl-group to the sn-1 position of sn-glycerol 3-phosphate to form 1-acyl-sn-glycerol 3-phosphate (lysophosphatidic acid or LPA). The next three steps are localized to the endoplasmic reticulum membrane. The enzyme 1-acyl-sn-glycerol-3-phosphate acyltransferase converts LPA into phosphatidic acid (1,2-diacyl-sn-glycerol 3-phosphate) by esterifying an acyl-group to the sn-2 position of the glycerol backbone. Next, magnesium-dependent phosphatidate phosphatase catalyzes the conversion of phosphatidic acid into diacylglycerol. Last, the enzyme diacylglycerol O-acyltransferase synthesizes triacylglycerol from diacylglycerol and a fatty acyl-CoA.

## Reactions among these elements
1. Dihydroxyacetone phosphate + NADH => Glycerol 3-phosphate + NAD; enzyme: Glycerol-3-phosphate dehydrogenase [NAD(+)], cytoplasmic
2. Oleoyl-CoA + Glycerol 3-phosphate => Coenzyme A + LysoPA(18:1(9Z)/0:0); enzyme: Glycerol-3-phosphate acyltransferase (Gpat2), glycerol-3-phosphate acyltransferase
3. LysoPA(18:1(9Z)/0:0) + Docosadienoyl-CoA => Coenzyme A + PA(18:1(9Z)/22:2(13Z,16Z)); enzyme: 1-Acyl-sn-glycerol-3-phosphate acyltransferase
4. PA(18:1(9Z)/22:2(13Z,16Z)) + Water => DG(18:1(9Z)/22:2(13Z,16Z)/0:0) + Phosphate; enzyme: Phosphatidate phosphatase
5. DG(18:1(9Z)/22:2(13Z,16Z)/0:0) + α-Linolenoyl-CoA => TG(18:1(9Z)/22:2(13Z,16Z)/18:3(9Z,12Z,15Z)) + Coenzyme A; enzyme: Diacylglycerol O-acyltransferase

## Proteins
Glycerol-3-phosphate dehydrogenase [NAD(+)], cytoplasmic (Gpd1, Q5I0F4)

## Metabolites
Coenzyme A; DG(18:1(9Z)/22:2(13Z,16Z)/0:0); Dihydroxyacetone phosphate; Docosadienoyl-CoA; Glycerol 3-phosphate; Hydrogen Ion; LysoPA(18:1(9Z)/0:0); NAD; NADH; Oleoyl-CoA; PA(18:1(9Z)/22:2(13Z,16Z)); Phosphate; TG(18:1(9Z)/22:2(13Z,16Z)/18:3(9Z,12Z,15Z)); Water; α-Linolenoyl-CoA